Organism: Homo sapiens
Category: Metabolite Pathway / Metabolic

Description
A triglyceride (TG, triacylglycerol, TAG, or triacylglyceride) is an ester derived from glycerol and three fatty acids. Triglycerides are the main constituents of body fat in humans and other animals, as well as vegetable fat. They are also present in the blood to enable the bidirectional transference of adipose fat and blood glucose from the liver, and are a major component of human skin oils. (Wikipedia) De novo biosynthesis of triglycerides is also known as the phosphatidic acid pathway, and it is mainly associated with the liver and adipose tissue. All membrane-localized enzymes are coloured dark green in the image. First, dihydroxyacetone phosphate (or glycerone phosphate) from glycolysis is used by the cytosolic enzyme glycerol-3-phosphate dehydrogenase [NAD(+)] to synthesize sn-glycerol 3-phosphate. Second, the mitochondrial outer membrane enzyme glycerol-3-phosphate acyltransferase esterifies an acyl-group to the sn-1 position of sn-glycerol 3-phosphate to form 1-acyl-sn-glycerol 3-phosphate (lysophosphatidic acid or LPA). The next three steps are localized to the endoplasmic reticulum membrane. The enzyme 1-acyl-sn-glycerol-3-phosphate acyltransferase converts LPA into phosphatidic acid (1,2-diacyl-sn-glycerol 3-phosphate) by esterifying an acyl-group to the sn-2 position of the glycerol backbone. Next, magnesium-dependent phosphatidate phosphatase catalyzes the conversion of phosphatidic acid into diacylglycerol. Last, the enzyme diacylglycerol O-acyltransferase synthesizes triacylglycerol from diacylglycerol and a fatty acyl-CoA.

Reactions
1. NADH + Dihydroxyacetone phosphate + Hydrogen Ion => NAD + Glycerol 3-phosphate; enzyme: Glycerol-3-phosphate dehydrogenase [NAD(+)], cytoplasmic (GPD1)
2. Docosanoyl-CoA + Glycerol 3-phosphate => Coenzyme A + LPA(22:0/0:0); enzyme: Glycerol-3-phosphate acyltransferase 1, mitochondrial (GPAM)
3. Docosahexaenoyl-CoA + LPA(22:0/0:0) => Coenzyme A + PA(22:0/22:6(4Z,7Z,10Z,13Z,16Z,19Z)); enzyme: 1-acyl-sn-glycerol-3-phosphate acyltransferase alpha (AGPAT1)
4. Water + PA(22:0/22:6(4Z,7Z,10Z,13Z,16Z,19Z)) => DG(22:0/22:6(4Z,7Z,10Z,13Z,16Z,19Z)/0:0) + Phosphate; enzyme: Phosphatidate phosphatase LPIN1 (LPIN1)
5. DG(22:0/22:6(4Z,7Z,10Z,13Z,16Z,19Z)/0:0) + Eicosapentaenoyl-CoA => Coenzyme A + TG(22:0/22:6(4Z,7Z,10Z,13Z,16Z,19Z)/20:5(5Z,8Z,11Z,14Z,17Z)); enzyme: Diacylglycerol O-acyltransferase 1 (DGAT1)

Linked pathways
Glycolysis via Dihydroxyacetone phosphate

Proteins
Glycerol-3-phosphate acyltransferase 1, mitochondrial (GPAM, Q9HCL2); Glycerol-3-phosphate dehydrogenase [NAD(+)], cytoplasmic (GPD1, P21695); 1-acyl-sn-glycerol-3-phosphate acyltransferase alpha (AGPAT1, Q99943); Diacylglycerol O-acyltransferase 1 (DGAT1, O75907); Phosphatidate phosphatase LPIN1 (LPIN1, Q14693)

Metabolites
Coenzyme A; DG(22:0/22:6(4Z,7Z,10Z,13Z,16Z,19Z)/0:0); Dihydroxyacetone phosphate; Docosahexaenoyl-CoA; Docosanoyl-CoA; Eicosapentaenoyl-CoA; Glycerol 3-phosphate; Hydrogen Ion; LPA(22:0/0:0); NAD; NADH; PA(22:0/22:6(4Z,7Z,10Z,13Z,16Z,19Z)); Phosphate; TG(22:0/22:6(4Z,7Z,10Z,13Z,16Z,19Z)/20:5(5Z,8Z,11Z,14Z,17Z)); Water

References
PMID 18238778, PMID 21873652, PMID 16214399, PMID 8944226, PMID 24549054, PMID 7772607, PMID 14702039, PMID 17974005

Pathway: De Novo Triacylglycerol Biosynthesis TG(22:0/22:6(4Z,7Z,10Z,13Z,16Z,19Z)/20:5(5Z,8Z,11Z,14Z,17Z)) (SMP0020069, PW020944)